MetaCyc:3,8-divinyl-chlorophyllide a biosynthesis I (aerobic, light-dependent) in an organism or community that the file does not name
Subsystem of Model Exported from COBRA Toolbox (emilpaulitz/PCM), a genome-scale metabolic model of an organism or community that the file does not name. It holds 5 reactions and 5 genes.

1. magnesium-protoporphyrin IX monomethyl ester (oxidative) cyclase, EC 1.14.13.81
   NADPH + O2, oxygen + H+, proton + 13(1)-Hydroxy-magnesium-protoporphyrin IX 13-monomethyl ester + 1.24699 prot_G00817 -> 2 H2O, water + NADP+ + 13(1)-Oxo-magnesium-protoporphyrin IX 13-monomethyl ester  (chloroplast)
   Genes: ATTanz_1_3G52440

2. uroporphyrinogen III decarboxylase d0, EC 4.1.1.37
   4 H+, proton + Uroporphyrinogen_III + 31.955 prot_G00495 -> Coproporphyrinogen_III + 4 CO2, carbon dioxide  (chloroplast)
   Genes: ATTanz_1_2G39700

3. coproporphyrinogen III oxidase d0, EC 1.3.3.3
   O2, oxygen + 2 H+, proton + Coproporphyrinogen_III + 0.639149 prot_G00197 -> 2 H2O, water + Protoporphyrinogen_IX + 2 CO2, carbon dioxide  (chloroplast)
   Genes: ATTanz_1_1G12340

4. protoporphyrinogen-IX:oxygen oxidoreductase, EC 1.3.3.4
   3 O2, oxygen + Protoporphyrinogen_IX + 2.22153 prot_G01031 -> 3 Hydrogen peroxide + Protoporphyrin  (chloroplast)
   Genes: ATTanz_1_4G11850

5. uroporphyrinogen III decarboxylase d0, EC 4.1.1.37
   4 H+, proton + Uroporphyrinogen_III + 33.8679 prot_G00809 -> Coproporphyrinogen_III + 4 CO2, carbon dioxide  (chloroplast)
   Genes: ATTanz_1_3G23990

Genes: ATTanz_1_1G12340, ATTanz_1_3G52440, ATTanz_1_4G11850, ATTanz_1_2G39700, ATTanz_1_3G23990